Model Exported from COBRA Toolbox (emilpaulitz/PCM): Thiamine metabolism
Organism: Arabidopsis thaliana
15 reactions and 8 genes.

1. 2-Formamido-5-phospo-ribosyl acetamide cyclo-ligase, EC 6.3.3.1
   Adenosine 5-triphosphate + 5-phosphoribosyl-N-formyl glycineamidine => Adenosine 5-diphosphate + Orthophosphate + H+, proton + 5-Aminoimidazole ribonucleotide  (chloroplast)
   Genes: LOC4334671
   Rhea 23032, 23033; KEGG R04208; MetaNetX MNXR108734

2. 2-methyl-4-amino-5-hydroxymethylpyrimidine-diphosphate:4-methyl-5-(2-phosphoethyl)-thiazole 2-methyl-4-aminopyridine-5-methenyltransferase, EC 2.5.1.3
   H+, proton + 4-Amino-5-hydroxymethyl-2-methylpyrimidine diphosphate + 4-Methyl-5-(2-phosphooxyethyl)thiazole => Diphosphate, Pyrophosphate + Thiamin monophosphate  (chloroplast)
   Genes: TH1
   Rhea 22328, 22329; KEGG R03223; MetaNetX MNXR188922
   Note: Imported from aragem model, gpr from Uniprot

3. 2-methyl-4-amino-5-hydroxymethylpyrimidine-diphosphate:2-(2-carboxy-4-methylthiazol-5-yl)ethyl phosphate 2-methyl-4-aminopyrimidine-5-methenyltransferase, EC 2.5.1.3
   4-Amino-5-hydroxymethyl-2-methylpyrimidine diphosphate + 2-(2-Carboxy-4-methylthiazol-5-yl)ethyl phosphate <=> CO2, carbon dioxide + Diphosphate, Pyrophosphate + H+, proton + Thiamin monophosphate  (chloroplast)
   Genes: TH1
   Rhea 47848, 47849; KEGG R10712; MetaNetX MNXR114031

4. ATP:4-amino-5-hydroxymethyl-2-methylpyrimidine 5-phosphotransferase, EC 2.7.1.49
   Adenosine 5-triphosphate + H+, proton + 4-Amino-5-hydroxymethyl-2-methylpyrimidine => Adenosine 5-diphosphate + 4-Amino-2-methyl-5-(phosphooxymethyl)pyrimidine  (chloroplast)
   Genes: TH1
   Rhea 23096, 23097; KEGG R03471; MetaNetX MNXR188235
   Note: Imported from aragem model, gpr from Uniprot

5. ATP:4-amino-2-methyl-5-phosphomethylpyrimidine phosphotransferase, EC 2.7.4.7
   Adenosine 5-triphosphate + 4-Amino-2-methyl-5-(phosphooxymethyl)pyrimidine => Adenosine 5-diphosphate + 2 H+, proton + 4-Amino-5-hydroxymethyl-2-methylpyrimidine diphosphate  (chloroplast)
   Genes: A0A0B2SKQ5
   Rhea 19893, 19894; KEGG R04509; MetaNetX MNXR103045
   Note: Imported from aragem model, gpr from Uniprot

6. 5-amino-1-(5-phospho-D-ribosyl)imidazole formate-lyase (decarboxylating, 4-amino-2-methyl-5-phosphomethylpyrimidine-forming), EC 4.1.99.17
   S-Adenosylmethionine + 5-Aminoimidazole ribonucleotide <=> Formate + L-Methionine + H+, proton + 5'-Deoxyadenosine + 4-Amino-2-methyl-5-(phosphooxymethyl)pyrimidine + CO  (chloroplast)
   Genes: THIC
   Rhea 24840, 24841; KEGG R03472; MetaNetX MNXR108194

7. NAD+:glycine ADP-D-ribosyltransferase (dehydroalanine-producing), EC 2.4.2.60
   NAD+ + Glycine + H+, proton + [Protein]-L-cysteine => 3 H2O, water + ADP-5-ethyl-4-methylthiazole-2-carboxylate + Nicotinamide + [Protein]-dehydroalanine  (chloroplast)
   Genes: THI1
   KEGG R10685; MetaNetX MNXR139808

8. thiamin monophosphate phosphohydrolase, EC 3.1.3.1, 3.1.3.100, 3.1.3.2
   H2O, water + Thiamin monophosphate => Orthophosphate + Thiamine  (chloroplast)
   Rhea 47948, 47949; KEGG R02135; MetaNetX MNXR104823
   Note: Imported from aragem model, gpr from Uniprot

9. ATP:thiamine diphosphotransferase, EC 2.7.6.2
   Adenosine 5-triphosphate + Thiamine => Adenosine 5-monophosphate + ThPP, Thiamine pyrophosphate + H+, proton  (chloroplast)
   Genes: GRMZM2G031461_T01.CDS
   Rhea 11576, 11577; KEGG R00619; MetaNetX MNXR104886
   Note: Evidence and GPR from Uniprot or BRENDA

10. R10711
   H2O, water + ADP-5-ethyl-4-methylthiazole-2-carboxylate <=> Adenosine 5-monophosphate + 2 H+, proton + 2-(2-Carboxy-4-methylthiazol-5-yl)ethyl phosphate  (chloroplast)
   Genes: THI1
   KEGG R10711; MetaNetX MNXR139812

11. unknown reaction; added to make thiamine phostphate biosynthesis possible
   H+, proton + Hydrosulfide + [Protein]-dehydroalanine => [Protein]-L-cysteine  (chloroplast)

12. thiamin diphosphate phosphohydrolase, EC 3.6.1.15
   H2O, water + ThPP, Thiamine pyrophosphate <=> Orthophosphate + H+, proton + Thiamin monophosphate  (chloroplast)
   Genes: unknown gene
   Rhea 27998, 27999; KEGG R00615; MetaNetX MNXR104756
   Note: Enzyme unknown. Rxn required for thiamine metabolism

13. ATP:thiamin-phosphate phosphotransferase, EC 2.7.4.16
   Adenosine 5-triphosphate + Thiamin monophosphate => Adenosine 5-diphosphate + ThPP, Thiamine pyrophosphate  (chloroplast)
   Genes: unknown gene
   Rhea 15913, 15914; KEGG R00617; MetaNetX MNXR104907
   Note: Evidence and GPR from Uniprot or BRENDA

14. thiamin hydrolase, EC 3.5.99.2
   H2O, water + Thiamine => H+, proton + 4-Amino-5-hydroxymethyl-2-methylpyrimidine + 5-(2-Hydroxyethyl)-4-methylthiazole  (chloroplast)
   Genes: unknown gene
   Rhea 17509, 17510; KEGG R02133; MetaNetX MNXR104901
   Note: Evidence and GPR from Uniprot or BRENDA

15. ATP:4-methyl-5-(2-hydroxyethyl)thiazole 2-phosphotransferase, EC 2.7.1.50
   Adenosine 5-triphosphate + 5-(2-Hydroxyethyl)-4-methylthiazole => Adenosine 5-diphosphate + H+, proton + 4-Methyl-5-(2-phosphooxyethyl)thiazole  (chloroplast)
   Genes: GRMZM2G018375_T01.CDS or GRMZM2G018375_T02.CDS
   Rhea 24212, 24213; KEGG R04448; MetaNetX MNXR100611
   Note: Evidence and GPR from Uniprot or BRENDA

Genes: LOC4334671, TH1, A0A0B2SKQ5, THIC, THI1, GRMZM2G031461_T01.CDS, GRMZM2G018375_T01.CDS, GRMZM2G018375_T02.CDS